iSF_1195 (pascalaldo/bigg_models_data): Transport, Inner Membrane (part 2 of 2)
Organism: an organism or community that the file does not name
302 reactions and 203 genes.

160. L-isoleucine reversible transport via proton symport (periplasm) (ILEt2rpp)
   L-Isoleucine [periplasm] + H+ [periplasm] <=> H+ [cytosol] + L-Isoleucine [cytosol]
   Genes: SF0338

161. Indole transport via proton symport, reversible (periplasm) (INDOLEt2rpp)
   Indole [periplasm] + H+ [periplasm] <=> Indole [cytosol] + H+ [cytosol]
   Genes: SF3202

162. Na+/myo-inositol symporter (periplasm) (INOSTt4pp)
   Sodium [periplasm] + myo-Inositol [periplasm] => myo-Inositol [cytosol] + Sodium [cytosol]
   Genes: SF3783

163. inosine transport in via proton symport (periplasm) (INSt2pp)
   H+ [periplasm] + Inosine [periplasm] => Inosine [cytosol] + H+ [cytosol]
   Genes: SF2961

164. isethionate transport via ABC system (periplasm) (ISETACabcpp)
   H2O [cytosol] + Isethionic acid [periplasm] + ATP [cytosol] => H+ [cytosol] + Phosphate [cytosol] + ADP [cytosol] + Isethionic acid [cytosol]
   Genes: (SF0253 and SF0252 and SF0251) or (SF0935 and SF0930 and ssuC)

165. KDO(2)-lipid IV A transport via ABC system (periplasm) (K2L4Aabcpp)
   H2O [cytosol] + ATP [cytosol] + KDO(2)-lipid IV(A) [cytosol] => H+ [cytosol] + Phosphate [cytosol] + KDO(2)-lipid IV(A) [periplasm] + ADP [cytosol]
   Genes: SF0910

166. L-lactate reversible transport via proton symport (periplasm) (L-LACt2rpp)
   H+ [periplasm] + L-Lactate [periplasm] <=> H+ [cytosol] + L-Lactate [cytosol]
   Genes: SF3642 or SF3014

167. L-alanyl-D-glutamate transport in via proton symport (periplasm) (LALADGLUtpp)
   H+ [periplasm] + L-alanine-D-glutamate [periplasm] => H+ [cytosol] + L-alanine-D-glutamate [cytosol]
   Genes: SF1659 or dtpB or SF0588

168. L-alanyl-L-glutamate transport in via proton symport (periplasm) (LALALGLUtpp)
   H+ [periplasm] + L-alanine-L-glutamate [periplasm] => H+ [cytosol] + L-alanine-L-glutamate [cytosol]
   Genes: SF1659 or dtpB or SF0588

169. Lactose transport via proton aniport (periplasm) (LCTSt3ipp)
   H+ [periplasm] + Lactose [cytosol] => Lactose [periplasm] + H+ [cytosol]
   Genes: SF2255 or SF0065 or SF1566

170. L-leucine transport via ABC system (periplasm) (LEUabcpp)
   L-Leucine [periplasm] + H2O [cytosol] + ATP [cytosol] => H+ [cytosol] + ADP [cytosol] + L-Leucine [cytosol] + Phosphate [cytosol]
   Genes: (SF3472 and SF3473 and SF3475 and SF3478 and SF3474) or (SF3472 and SF3473 and SF3475 and SF3476 and SF3474)

171. L-leucine reversible transport via proton symport (periplasm) (LEUt2rpp)
   H+ [periplasm] + L-Leucine [periplasm] <=> H+ [cytosol] + L-Leucine [cytosol]
   Genes: SF0338

172. Lipoate transport via proton symport (periplasm) (LIPOt2pp)
   H+ [periplasm] + Lipoate [periplasm] => H+ [cytosol] + Lipoate [cytosol]

173. L-Lyxose transport via proton symport (periplasm) (LYXt2pp)
   H+ [periplasm] + L-Lyxose [periplasm] => H+ [cytosol] + L-Lyxose [cytosol]
   Genes: SF3984

174. D-Malate transport via proton symport (2 H) (periplasm) (MALDt2_2pp)
   D-Malate [periplasm] + 2 H+ [periplasm] => 2 H+ [cytosol] + D-Malate [cytosol]
   Genes: SF3560

175. maltohexaose transport via ABC system (periplasm) (MALTHXabcpp)
   H2O [cytosol] + ATP [cytosol] + Maltohexaose [periplasm] => H+ [cytosol] + Phosphate [cytosol] + ADP [cytosol] + Maltohexaose [cytosol]
   Genes: SF4171 and SF4172 and SF4173 and SF4170

176. maltopentaose transport via ABC system (periplasm) (MALTPTabcpp)
   Maltopentaose [periplasm] + ATP [cytosol] + H2O [cytosol] => H+ [cytosol] + Phosphate [cytosol] + ADP [cytosol] + Maltopentaose [cytosol]
   Genes: SF4171 and SF4172 and SF4173 and SF4170

177. Maltotriose transport via ABC system (periplasm) (MALTTRabcpp), EC 3.6.3
   Maltotriose [periplasm] + ATP [cytosol] + H2O [cytosol] => Maltotriose [cytosol] + H+ [cytosol] + Phosphate [cytosol] + ADP [cytosol]
   Genes: SF4171 and SF4172 and SF4173 and SF4170

178. maltotetraose transport via ABC system (periplasm) (MALTTTRabcpp), EC 3.6.3
   H2O [cytosol] + Maltotetraose [periplasm] + ATP [cytosol] => Maltotetraose [cytosol] + H+ [cytosol] + Phosphate [cytosol] + ADP [cytosol]
   Genes: SF4171 and SF4172 and SF4173 and SF4170

179. maltose transport via ABC system (periplasm) (MALTabcpp), EC 3.6.3.19
   H2O [cytosol] + Maltose [periplasm] + ATP [cytosol] => H+ [cytosol] + Phosphate [cytosol] + ADP [cytosol] + Maltose [cytosol]
   Genes: SF4171 and SF4172 and SF4173 and SF4170

180. maltose transport via PEP:Pyr PTS (periplasm) (MALTptspp)
   Phosphoenolpyruvate [cytosol] + Maltose [periplasm] => Pyruvate [cytosol] + Maltose 6'-phosphate [cytosol]
   Genes: SF2472 and SF1645 and SF2470 and SF2471

181. Mannose-6-phosphate transport via phosphate antiport (periplasm) (MAN6Pt6_2pp)
   2 Phosphate [cytosol] + D-Mannose 6-phosphate [periplasm] => 2 Phosphate [periplasm] + D-Mannose 6-phosphate [cytosol]
   Genes: SF3795

182. 2-O-alpha-mannosyl-D-glycerate transport via PEP:Pyr PTS (periplasm) (MANGLYCptspp)
   Phosphoenolpyruvate [cytosol] + 2(alpha-D-Mannosyl)-D-glycerate [periplasm] => 2(alpha-D-Mannosyl-6-phosphate)-D-glycerate [cytosol] + Pyruvate [cytosol]
   Genes: SF0566 and SF2470 and SF2471

183. D-mannose transport via PEP:Pyr PTS (periplasm) (MANptspp)
   D-Mannose [periplasm] + Phosphoenolpyruvate [cytosol] => Pyruvate [cytosol] + D-Mannose 6-phosphate [cytosol]
   Genes: SF1411 and SF1410 and SF1409 and SF2470 and SF2471

184. Methanol reversible transport via diffusion (periplasm) (MEOHtrpp)
   Methanol [periplasm] <=> Methanol [cytosol]
   Genes: none (spontaneous)

185. D-methionine transport via ABC system (periplasm) (METDabcpp)
   H2O [cytosol] + D-Methionine [periplasm] + ATP [cytosol] => H+ [cytosol] + Phosphate [cytosol] + ADP [cytosol] + D-Methionine [cytosol]
   Genes: SF0189 and SF0190 and SF0188

186. L-methionine S-oxide transport via ABC system (periplasm) (METSOX1abcpp)
   H2O [cytosol] + ATP [cytosol] + L-Methionine Sulfoxide [periplasm] => L-Methionine Sulfoxide [cytosol] + Phosphate [cytosol] + ADP [cytosol] + H+ [cytosol]

187. L-methionine R-oxide transport via ABC system (periplasm) (METSOX2abcpp)
   H2O [cytosol] + ATP [cytosol] + L-methionine-R-sulfoxide [periplasm] => H+ [cytosol] + Phosphate [cytosol] + ADP [cytosol] + L-methionine-R-sulfoxide [cytosol]

188. L-methionine transport via ABC system (periplasm) (METabcpp)
   H2O [cytosol] + L-Methionine [periplasm] + ATP [cytosol] => H+ [cytosol] + Phosphate [cytosol] + L-Methionine [cytosol] + ADP [cytosol]
   Genes: SF0189 and SF0190 and SF0188

189. mannitol transport via PEP:Pyr PTS (periplasm) (MNLptspp)
   D-Mannitol [periplasm] + Phosphoenolpyruvate [cytosol] => D-Mannitol 1-phosphate [cytosol] + Pyruvate [cytosol]
   Genes: SF3633 and SF2470 and SF2471

190. manganese (Mn+2) transport in via proton symport (periplasm) (MNt2pp)
   Mn2+ [periplasm] + H+ [periplasm] => H+ [cytosol] + Mn2+ [cytosol]
   Genes: SF2457

191. methanesulfonate transport via ABC system (periplasm) (MSO3abcpp)
   methanesulfonate [periplasm] + H2O [cytosol] + ATP [cytosol] => H+ [cytosol] + Phosphate [cytosol] + ADP [cytosol] + methanesulfonate [cytosol]
   Genes: SF0935 and SF0930 and ssuC

192. Nicotinic acid uptake (periplasm) (NACtpp)
   Nicotinate [periplasm] => Nicotinate [cytosol]

193. NMN permease (periplasm) (NMNPtpp)
   NMN [periplasm] => NMN [cytosol]
   Genes: SF0553

194. NMN transport via NMN glycohydrolase (periplasm) (NMNt7pp), EC 3.2.2.14
   H2O [cytosol] + NMN [periplasm] => H+ [cytosol] + Nicotinamide [cytosol] + alpha-D-Ribose 5-phosphate [cytosol]

195. Orotate transport via proton symport (2 H) (periplasm) (OROTt2_2pp)
   2 H+ [periplasm] + Orotate [periplasm] => 2 H+ [cytosol] + Orotate [cytosol]
   Genes: SF3560

196. phosphatidate transport via ABC system (n-C12:0, periplasm) (PA120abcpp)
   H2O [cytosol] + 1,2-didodecanoyl-sn-glycerol 3-phosphate [cytosol] + ATP [cytosol] => Phosphate [cytosol] + ADP [cytosol] + H+ [cytosol] + 1,2-didodecanoyl-sn-glycerol 3-phosphate [periplasm]
   Genes: SF0910

197. phosphatidate transport via ABC system (n-C14:0, periplasm) (PA140abcpp)
   1,2-ditetradecanoyl-sn-glycerol 3-phosphate [cytosol] + ATP [cytosol] + H2O [cytosol] => H+ [cytosol] + Phosphate [cytosol] + 1,2-ditetradecanoyl-sn-glycerol 3-phosphate [periplasm] + ADP [cytosol]
   Genes: SF0910

198. phosphatidate transport via ABC system (n-C14:1, periplasm) (PA141abcpp)
   H2O [cytosol] + 1,2-ditetradec-7-enoyl-sn-glycerol 3-phosphate [cytosol] + ATP [cytosol] => 1,2-ditetradec-7-enoyl-sn-glycerol 3-phosphate [periplasm] + H+ [cytosol] + Phosphate [cytosol] + ADP [cytosol]
   Genes: SF0910

199. phosphatidate transport via ABC system (n-C16:0, periplasm) (PA160abcpp)
   H2O [cytosol] + 1,2-dihexadecanoyl-sn-glycerol 3-phosphate [cytosol] + ATP [cytosol] => H+ [cytosol] + Phosphate [cytosol] + ADP [cytosol] + 1,2-dihexadecanoyl-sn-glycerol 3-phosphate [periplasm]
   Genes: SF0910

200. phosphatidate transport via ABC system (n-C16:1, periplasm) (PA161abcpp)
   H2O [cytosol] + 1,2-dihexadec-9-enoyl-sn-glycerol 3-phosphate [cytosol] + ATP [cytosol] => 1,2-dihexadec-9-enoyl-sn-glycerol 3-phosphate [periplasm] + Phosphate [cytosol] + ADP [cytosol] + H+ [cytosol]
   Genes: SF0910

201. phosphatidate transport via ABC system (n-C18:0, periplasm) (PA180abcpp)
   H2O [cytosol] + ATP [cytosol] + 1,2-dioctadecanoyl-sn-glycerol 3-phosphate [cytosol] => 1,2-dioctadecanoyl-sn-glycerol 3-phosphate [periplasm] + Phosphate [cytosol] + ADP [cytosol] + H+ [cytosol]
   Genes: SF0910

202. phosphatidate transport via ABC system (n-C18:1, periplasm) (PA181abcpp)
   H2O [cytosol] + ATP [cytosol] + 1,2-dioctadec-11-enoyl-sn-glycerol 3-phosphate [cytosol] => H+ [cytosol] + Phosphate [cytosol] + ADP [cytosol] + 1,2-dioctadec-11-enoyl-sn-glycerol 3-phosphate [periplasm]
   Genes: SF0910

203. phenylacetaldehyde reversible transport via proton symport (periplasm) (PACALDt2rpp)
   Phenylacetaldehyde [periplasm] + H+ [periplasm] <=> Phenylacetaldehyde [cytosol] + H+ [cytosol]

204. phosphatidylethanolamine transport via ABC system (n-C12:0, periplasm) (PE120abcpp)
   H2O [cytosol] + phosphatidylethanolamine (didodecanoyl, n-C12:0) [cytosol] + ATP [cytosol] => H+ [cytosol] + ADP [cytosol] + phosphatidylethanolamine (didodecanoyl, n-C12:0) [periplasm] + Phosphate [cytosol]
   Genes: SF0910

205. phosphatidylethanolamine transport via ABC system (n-C14:0, periplasm) (PE140abcpp)
   phosphatidylethanolamine (ditetradecanoyl, n-C14:0) [cytosol] + H2O [cytosol] + ATP [cytosol] => H+ [cytosol] + Phosphate [cytosol] + ADP [cytosol] + phosphatidylethanolamine (ditetradecanoyl, n-C14:0) [periplasm]
   Genes: SF0910

206. phosphatidylethanolamine transport via ABC system (n-C14:1, periplasm) (PE141abcpp)
   ATP [cytosol] + phosphatidylethanolamine (ditetradec-7-enoyl, n-C14:1) [cytosol] + H2O [cytosol] => H+ [cytosol] + Phosphate [cytosol] + ADP [cytosol] + phosphatidylethanolamine (ditetradec-7-enoyl, n-C14:1) [periplasm]
   Genes: SF0910

207. phosphatidylethanolamine transport via ABC system (n-C16:0, periplasm) (PE160abcpp)
   phosphatidylethanolamine (dihexadecanoyl, n-C16:0) [cytosol] + H2O [cytosol] + ATP [cytosol] => Phosphate [cytosol] + ADP [cytosol] + H+ [cytosol] + phosphatidylethanolamine (dihexadecanoyl, n-C16:0) [periplasm]
   Genes: SF0910

208. phosphatidylethanolamine transport via ABC system (n-C16:1, periplasm) (PE161abcpp)
   phosphatidylethanolamine (dihexadec-9enoyl, n-C16:1) [cytosol] + H2O [cytosol] + ATP [cytosol] => H+ [cytosol] + Phosphate [cytosol] + ADP [cytosol] + phosphatidylethanolamine (dihexadec-9enoyl, n-C16:1) [periplasm]
   Genes: SF0910

209. phosphatidylethanolamine transport via ABC system (n-C18:0, periplasm) (PE180abcpp)
   H2O [cytosol] + phosphatidylethanolamine (dioctadecanoyl, n-C18:0) [cytosol] + ATP [cytosol] => phosphatidylethanolamine (dioctadecanoyl, n-C18:0) [periplasm] + H+ [cytosol] + Phosphate [cytosol] + ADP [cytosol]
   Genes: SF0910

210. phosphatidylethanolamine transport via ABC system (n-C18:1, periplasm) (PE181abcpp)
   phosphatidylethanolamine (dioctadec-11-enoyl, n-C18:1) [cytosol] + ATP [cytosol] + H2O [cytosol] => H+ [cytosol] + Phosphate [cytosol] + ADP [cytosol] + phosphatidylethanolamine (dioctadec-11-enoyl, n-C18:1) [periplasm]
   Genes: SF0910

211. phosphatidylglycerol transport via ABC system (n-C12:0, periplasm) (PG120abcpp)
   Phosphatidylglycerol (didodecanoyl, n-C12:0) [cytosol] + H2O [cytosol] + ATP [cytosol] => Phosphatidylglycerol (didodecanoyl, n-C12:0) [periplasm] + H+ [cytosol] + Phosphate [cytosol] + ADP [cytosol]
   Genes: SF0910

212. phosphatidylglycerol transport via ABC system (n-C14:0, periplasm) (PG140abcpp)
   H2O [cytosol] + Phosphatidylglycerol (ditetradecanoyl, n-C14:0) [cytosol] + ATP [cytosol] => H+ [cytosol] + Phosphate [cytosol] + ADP [cytosol] + Phosphatidylglycerol (ditetradecanoyl, n-C14:0) [periplasm]
   Genes: SF0910

213. phosphatidylglycerol transport via ABC system (n-C14:1, periplasm) (PG141abcpp)
   H2O [cytosol] + ATP [cytosol] + Phosphatidylglycerol (ditetradec-7-enoyl, n-C14:1) [cytosol] => H+ [cytosol] + Phosphate [cytosol] + Phosphatidylglycerol (ditetradec-7-enoyl, n-C14:1) [periplasm] + ADP [cytosol]
   Genes: SF0910

214. phosphatidylglycerol transport via ABC system (n-C16:0, periplasm) (PG160abcpp)
   Phosphatidylglycerol (dihexadecanoyl, n-C16:0) [cytosol] + H2O [cytosol] + ATP [cytosol] => Phosphatidylglycerol (dihexadecanoyl, n-C16:0) [periplasm] + H+ [cytosol] + Phosphate [cytosol] + ADP [cytosol]
   Genes: SF0910

215. phosphatidylglycerol transport via ABC system (n-C16:1, periplasm) (PG161abcpp)
   H2O [cytosol] + ATP [cytosol] + Phosphatidylglycerol (dihexadec-9-enoyl, n-C16:1) [cytosol] => H+ [cytosol] + Phosphate [cytosol] + ADP [cytosol] + Phosphatidylglycerol (dihexadec-9-enoyl, n-C16:1) [periplasm]
   Genes: SF0910

216. phosphatidylglycerol transport via ABC system (n-C18:0, periplasm) (PG180abcpp)
   H2O [cytosol] + ATP [cytosol] + Phosphatidylglycerol (dioctadecanoyl, n-C18:0) [cytosol] => H+ [cytosol] + Phosphate [cytosol] + ADP [cytosol] + Phosphatidylglycerol (dioctadecanoyl, n-C18:0) [periplasm]
   Genes: SF0910

217. phosphatidylglycerol transport via ABC system (n-C18:1, periplasm) (PG181abcpp)
   H2O [cytosol] + Phosphatidylglycerol (dioctadec-11-enoyl, n-C18:1) [cytosol] + ATP [cytosol] => H+ [cytosol] + Phosphate [cytosol] + Phosphatidylglycerol (dioctadec-11-enoyl, n-C18:1) [periplasm] + ADP [cytosol]
   Genes: SF0910

218. phosphatidylglycerophosphate transport via ABC system (n-C12:0, periplasm) (PGP120abcpp)
   H2O [cytosol] + ATP [cytosol] + Phosphatidylglycerophosphate (didodecanoyl, n-C12:0) [cytosol] => H+ [cytosol] + Phosphate [cytosol] + ADP [cytosol] + Phosphatidylglycerophosphate (didodecanoyl, n-C12:0) [periplasm]
   Genes: SF0910

219. phosphatidylglycerophosphate transport via ABC system (n-C14:0, periplasm) (PGP140abcpp)
   Phosphatidylglycerophosphate (ditetradecanoyl, n-C14:0) [cytosol] + H2O [cytosol] + ATP [cytosol] => ADP [cytosol] + Phosphate [cytosol] + Phosphatidylglycerophosphate (ditetradecanoyl, n-C14:0) [periplasm] + H+ [cytosol]
   Genes: SF0910

220. phosphatidylglycerophosphate transport via ABC system (n-C14:1, periplasm) (PGP141abcpp)
   Phosphatidylglycerophosphate (ditetradec-7-enoyl, n-C14:1) [cytosol] + H2O [cytosol] + ATP [cytosol] => H+ [cytosol] + Phosphate [cytosol] + ADP [cytosol] + Phosphatidylglycerophosphate (ditetradec-7-enoyl, n-C14:1) [periplasm]
   Genes: SF0910

221. phosphatidylglycerophosphate transport via ABC system (n-C16:0, periplasm) (PGP160abcpp)
   H2O [cytosol] + ATP [cytosol] + Phosphatidylglycerophosphate (dihexadecanoyl, n-C16:0) [cytosol] => Phosphate [cytosol] + ADP [cytosol] + H+ [cytosol] + Phosphatidylglycerophosphate (dihexadecanoyl, n-C16:0) [periplasm]
   Genes: SF0910

222. phosphatidylglycerophosphate transport via ABC system (n-C16:1, periplasm) (PGP161abcpp)
   Phosphatidylglycerophosphate (dihexadec-9-enoyl, n-C16:1) [cytosol] + ATP [cytosol] + H2O [cytosol] => Phosphatidylglycerophosphate (dihexadec-9-enoyl, n-C16:1) [periplasm] + H+ [cytosol] + Phosphate [cytosol] + ADP [cytosol]
   Genes: SF0910

223. phosphatidylglycerophosphate transport via ABC system (n-C18:0, periplasm) (PGP180abcpp)
   H2O [cytosol] + Phosphatidylglycerophosphate (dioctadecanoyl, n-C18:0) [cytosol] + ATP [cytosol] => Phosphatidylglycerophosphate (dioctadecanoyl, n-C18:0) [periplasm] + H+ [cytosol] + Phosphate [cytosol] + ADP [cytosol]
   Genes: SF0910

224. phosphatidylglycerophosphate transport via ABC system (n-C18:1, periplasm) (PGP181abcpp)
   H2O [cytosol] + ATP [cytosol] + Phosphatidylglycerophosphate (dioctadec-11-enoyl, n-C18:1) [cytosol] => Phosphatidylglycerophosphate (dioctadec-11-enoyl, n-C18:1) [periplasm] + Phosphate [cytosol] + ADP [cytosol] + H+ [cytosol]
   Genes: SF0910

225. protoheme transport via ABC system (periplasm) (PHEMEabcpp), EC 3.6.3.41
   Protoheme [cytosol] + H2O [cytosol] + ATP [cytosol] => H+ [cytosol] + Phosphate [cytosol] + ADP [cytosol] + Protoheme [periplasm]
   Genes: SF2285 and SF2284 and SF2283 and SF2282 and SF2281

226. L-phenylalanine reversible transport via proton symport (periplasm) (PHEt2rpp)
   H+ [periplasm] + L-Phenylalanine [periplasm] <=> H+ [cytosol] + L-Phenylalanine [cytosol]
   Genes: SF1752 or SF0109 or SF0482

227. Pantothenate sodium symporter (periplasm) (PNTOt4pp)
   (R)-Pantothenate [periplasm] + Sodium [periplasm] => (R)-Pantothenate [cytosol] + Sodium [cytosol]
   Genes: SF3296

228. propanal transport via channel (periplasm) (PPALtpp)
   Propanal [cytosol] <=> Propanal [periplasm]

229. 3-phenylpropionate transport via proton symport, reversible (periplasm) (PPPNt2rpp)
   Phenylpropanoate [periplasm] + H+ [periplasm] <=> H+ [cytosol] + Phenylpropanoate [cytosol]
   Genes: SF2583

230. L-Prolinylglycine (Pro-Gly) transport via ABC system (periplasm) (PROGLYabcpp)
   H2O [cytosol] + ATP [cytosol] + L-Prolinylglycine [periplasm] => H+ [cytosol] + Phosphate [cytosol] + L-Prolinylglycine [cytosol] + ADP [cytosol]
   Genes: SF3579 and SF3578 and SF3577 and SF3576 and SF3575

231. L-proline transport via ABC system (periplasm) (PROabcpp)
   H2O [cytosol] + L-Proline [periplasm] + ATP [cytosol] => L-Proline [cytosol] + H+ [cytosol] + Phosphate [cytosol] + ADP [cytosol]
   Genes: SF2705 and SF2706 and SF2707

232. L-proline reversible transport via proton symport (periplasm) (PROt2rpp)
   H+ [periplasm] + L-Proline [periplasm] <=> L-Proline [cytosol] + H+ [cytosol]
   Genes: SF4112

233. psicoselysine transport via proton symport (periplasm) (PSCLYSt2pp)
   psicoselysine [periplasm] + H+ [periplasm] => psicoselysine [cytosol] + H+ [cytosol]
   Genes: frlA

234. putrescine transport via ABC system (periplasm) (PTRCabcpp), EC 3.6.3.31
   Putrescine [periplasm] + H2O [cytosol] + ATP [cytosol] => H+ [cytosol] + Putrescine [cytosol] + Phosphate [cytosol] + ADP [cytosol]
   Genes: (SF0808 and SF0809 and SF0810 and SF0811) or (SF1128 and SF1127 and SF1126 and SF1125)

235. putrescine/ornithine antiporter (periplasm) (PTRCORNt7pp)
   Putrescine [periplasm] + Ornithine [cytosol] <=> Putrescine [cytosol] + Ornithine [periplasm]
   Genes: SF0604

236. arginine/ornithine antiporter (periplasm) (ARGORNt7pp)
   Ornithine [cytosol] + L-Arginine [periplasm] <=> L-Arginine [cytosol] + Ornithine [periplasm]
   Genes: SF1626

237. Arginine/agmatine antiport (periplasm) (ARGAGMt7pp)
   L-Arginine [periplasm] + Agmatine [cytosol] <=> Agmatine [periplasm] + L-Arginine [cytosol]
   Genes: SF4108

238. L-arginine transport out via proton antiport (cytoplasm to periplasm) (ARGt3pp)
   L-Arginine [cytosol] + H+ [periplasm] => L-Arginine [periplasm] + H+ [cytosol]
   Genes: SF2908

239. L-arginine transport via ABC system (periplasm) (ARGabcpp), EC 3.6.3.21
   H2O [cytosol] + ATP [cytosol] + L-Arginine [periplasm] => L-Arginine [cytosol] + Phosphate [cytosol] + ADP [cytosol] + H+ [cytosol]
   Genes: (SF2386 and SF2383 and SF2382 and SF2384) or (SF0817 and SF0814 and SF0815 and SF0818 and SF0816)

240. ornithine transport via ABC system (periplasm) (ORNabcpp), EC 3.6.3.21
   H2O [cytosol] + ATP [cytosol] + Ornithine [periplasm] => H+ [cytosol] + Ornithine [cytosol] + ADP [cytosol] + Phosphate [cytosol]
   Genes: SF2386 and SF2383 and SF2382 and SF2384

241. putrescine transport in via proton symport (PTRCt2pp)
   H+ [periplasm] + Putrescine [periplasm] => H+ [cytosol] + Putrescine [cytosol]
   Genes: SF1301 or SF0604

242. pyridoxamine import (PYDAMtpp)
   Pyridoxamine [periplasm] => Pyridoxamine [cytosol]

243. pyridoxine import (PYDXNtpp)
   Pyridoxine [periplasm] => Pyridoxine [cytosol]

244. pyridoxal import (PYDXtpp)
   Pyridoxal [periplasm] => Pyridoxal [cytosol]

245. Quinate transport (periplasm) (QUIN2tpp)
   Quinate [periplasm] <=> Quinate [cytosol]

246. D-ribose transport via ABC system (periplasm) (RIBabcpp), EC 3.6.3.17
   D-Ribose [periplasm] + H2O [cytosol] + ATP [cytosol] => H+ [cytosol] + Phosphate [cytosol] + D-Ribose [cytosol] + ADP [cytosol]
   Genes: SF4260 and SF4263 and SF4262 and SF4261

247. L-rhamnose transport via proton symport (periplasm) (RMNtpp)
   H+ [periplasm] + L-Rhamnose [periplasm] => H+ [cytosol] + L-Rhamnose [cytosol]
   Genes: SF3984

248. L-serine reversible transport via proton symport (periplasm) (SERt2rpp)
   H+ [periplasm] + L-Serine [periplasm] <=> L-Serine [cytosol] + H+ [cytosol]
   Genes: SF2810 or SF3156

249. L-serine via sodium symport (periplasm) (SERt4pp)
   Sodium [periplasm] + L-Serine [periplasm] => L-Serine [cytosol] + Sodium [cytosol]
   Genes: SF3129

250. shikimate transport in via proton symport (periplasm) (SKMt2pp)
   H+ [periplasm] + Shikimate [periplasm] => H+ [cytosol] + Shikimate [cytosol]
   Genes: SF3699

251. sucrose transport via PEP:Pyr  (periplasm) (SUCptspp)
   Phosphoenolpyruvate [cytosol] + Sucrose [periplasm] => Pyruvate [cytosol] + Sucrose 6-phosphate [cytosol]
   Genes: SF2472 and SF2483 and SF2470 and SF2471

252. sulfoacetate transport via ABC system (periplasm) (SULFACabcpp)
   H2O [cytosol] + ATP [cytosol] + sulfoacetate [periplasm] => H+ [cytosol] + Phosphate [cytosol] + ADP [cytosol] + sulfoacetate [cytosol]
   Genes: SF0935 and SF0930 and ssuC

253. D-tartrate transport via proton symport (3 H) (periplasm) (TARTt2_3pp)
   3 H+ [periplasm] + D-tartrate [periplasm] => 3 H+ [cytosol] + D-tartrate [cytosol]
   Genes: SF4100

254. taurine transport via ABC system (periplasm) (TAURabcpp), EC 3.6.3.36
   H2O [cytosol] + Taurine [periplasm] + ATP [cytosol] => H+ [cytosol] + Phosphate [cytosol] + ADP [cytosol] + Taurine [cytosol]
   Genes: SF0253 and SF0252 and SF0251

255. thiol:disulfide reductase (DsbC) (TDSR1)
   fused thiol:disulfide interchange protein (reduced) [cytosol] + protein disulfide isomerase II (oxidized) [periplasm] => fused thiol:disulfide interchange protein (oxidized) [cytosol] + protein disulfide isomerase II (reduced) [periplasm]
   Genes: SF2879 and SF4290

256. thiol:disulfide reductase (DsbG) (TDSR2)
   periplasmic disulfide isomerase/thiol-disulphide oxidase (oxidized) [periplasm] + fused thiol:disulfide interchange protein (reduced) [cytosol] => periplasmic disulfide isomerase/thiol-disulphide oxidase (reduced) [periplasm] + fused thiol:disulfide interchange protein (oxidized) [cytosol]
   Genes: SF4290 and SF0523

257. thymidine transport in via proton symport (periplasm) (THMDt2pp)
   H+ [periplasm] + Thymidine [periplasm] => H+ [cytosol] + Thymidine [cytosol]
   Genes: SF2458 or SF2961

258. thiamine transport via ABC system (periplasm) (THMabcpp)
   H2O [cytosol] + Thiamin [periplasm] + ATP [cytosol] => H+ [cytosol] + Phosphate [cytosol] + ADP [cytosol] + Thiamin [cytosol]
   Genes: SF0063 and SF0062 and SF0061

259. thymine transport out via proton antiport (periplasm) (THYMt3pp)
   Thymine [cytosol] + H+ [periplasm] => H+ [cytosol] + Thymine [periplasm]

260. trehalose transport via PEP:Pyr PTS (periplasm) (TREptspp), EC 2.7.1.69
   Phosphoenolpyruvate [cytosol] + Trehalose [periplasm] => alpha,alpha'-Trehalose 6-phosphate [cytosol] + Pyruvate [cytosol]
   Genes: SF2472 and SF2470 and SF2471 and SF4250

261. L-tryptophan reversible transport via proton symport (periplasm) (TRPt2rpp)
   H+ [periplasm] + L-Tryptophan [periplasm] <=> H+ [cytosol] + L-Tryptophan [cytosol]
   Genes: SF3202 or SF3753 or SF1752 or SF0109

262. L-tyrosine reversible transport via proton symport (periplasm) (TYRt2rpp)
   H+ [periplasm] + L-Tyrosine [periplasm] <=> H+ [cytosol] + L-Tyrosine [cytosol]
   Genes: SF1752 or SF1953 or SF0109 or SF0482

263. uracil transport in via proton symport (periplasm) (URAt2pp)
   Uracil [periplasm] + H+ [periplasm] => Uracil [cytosol] + H+ [cytosol]
   Genes: SF2541

264. uracil transport in via proton symport, reversible (periplasm) (URAt2rpp)
   H+ [periplasm] + Uracil [periplasm] <=> H+ [cytosol] + Uracil [cytosol]
   Genes: SF1009

265. Urea transport via facilitate diffusion (periplasm) (UREAtpp)
   Urea [periplasm] <=> Urea [cytosol]
   Genes: SF4005

266. uridine transport in via proton symport (periplasm) (URIt2pp)
   Uridine [periplasm] + H+ [periplasm] => Uridine [cytosol] + H+ [cytosol]
   Genes: SF2458 or SF2961

267. L-valine transport via ABC system (periplasm) (VALabcpp)
   H2O [cytosol] + L-Valine [periplasm] + ATP [cytosol] => H+ [cytosol] + Phosphate [cytosol] + ADP [cytosol] + L-Valine [cytosol]
   Genes: SF3472 and SF3473 and SF3475 and SF3478 and SF3474

268. L-valine reversible transport via proton symport (periplasm) (VALt2rpp)
   H+ [periplasm] + L-Valine [periplasm] <=> H+ [cytosol] + L-Valine [cytosol]
   Genes: SF0338 or (SF2710 and SF2709)

269. xanthine transport in via proton symport (periplasm) (XANt2pp)
   H+ [periplasm] + Xanthine [periplasm] => H+ [cytosol] + Xanthine [cytosol]
   Genes: SF3694

270. xanthine reversible transport (periplasm) (XANtpp)
   Xanthine [periplasm] <=> Xanthine [cytosol]

271. D-xylose transport via ABC system (periplasm) (XYLabcpp)
   H2O [cytosol] + D-Xylose [periplasm] + ATP [cytosol] => H+ [cytosol] + Phosphate [cytosol] + ADP [cytosol] + D-Xylose [cytosol]
   Genes: SF3610 and SF3611 and SF3612

272. D-xylose transport in via proton symport (periplasm) (XYLt2pp)
   H+ [periplasm] + D-Xylose [periplasm] => H+ [cytosol] + D-Xylose [cytosol]
   Genes: SF4174

273. hexanoate transport via proton symport, reversible (periplasm) (HEXt2rpp)
   H+ [periplasm] + Hexanoate (n-C6:0) [periplasm] <=> H+ [cytosol] + Hexanoate (n-C6:0) [cytosol]

274. 4-hydroxy-L-threonine transport (4HTHRtrpp)
   H+ [periplasm] + 4-Hydroxy-L-threonine [periplasm] <=> H+ [cytosol] + 4-Hydroxy-L-threonine [cytosol]
   Genes: SF3156

275. 1-deoxy-d-xyluose transport (DXYLUDtpp)
   H+ [periplasm] + 1-deoxy-D-xylulose [periplasm] => 1-deoxy-D-xylulose [cytosol] + H+ [cytosol]

276. N-Acetyl-D-galactosamine transport via PEP:Pyr PTS  (periplasm) (ACGALptspp)
   Phosphoenolpyruvate [cytosol] + N-Acetyl-D-galactosamine [periplasm] => Pyruvate [cytosol] + N Acetyl D galactosamine 6 phosphate [cytosol]
   Genes: SF3168 and SF3169 and SF3170 and SF3171 and SF3172

277. L-arabinose transport via proton symport (periplasm) (ARBt2rpp)
   L-Arabinose [periplasm] + H+ [periplasm] <=> L-Arabinose [cytosol] + H+ [cytosol]
   Genes: SF2851

278. L-arabinose transport via proton antiport (periplasm) (ARBt3ipp)
   H+ [periplasm] + L-Arabinose [cytosol] => H+ [cytosol] + L-Arabinose [periplasm]
   Genes: SF1566

279. Lysine/Cadaverine antiporter (periplasm) (CADVtpp)
   1,5-Diaminopentane [cytosol] + H+ [periplasm] + L-Lysine [periplasm] => H+ [cytosol] + 1,5-Diaminopentane [periplasm] + L-Lysine [cytosol]
   Genes: SF4286

280. L-lysine transport out via proton antiport (cytoplasm to periplasm) (LYSt3pp)
   H+ [periplasm] + L-Lysine [cytosol] => H+ [cytosol] + L-Lysine [periplasm]
   Genes: SF2908

281. L-lysine transport via ABC system (periplasm) (LYSabcpp), EC 3.6.3.21
   H2O [cytosol] + L-Lysine [periplasm] + ATP [cytosol] => H+ [cytosol] + Phosphate [cytosol] + ADP [cytosol] + L-Lysine [cytosol]
   Genes: SF2386 and SF2383 and SF2382 and SF2384

282. L-lysine transport in via proton symport (periplasm) (LYSt2pp)
   H+ [periplasm] + L-Lysine [periplasm] => H+ [cytosol] + L-Lysine [cytosol]
   Genes: SF2241

283. D-carnitine transport via ABC system (periplasm) (CRNDabcpp)
   H2O [cytosol] + ATP [cytosol] + D-Carnitine [periplasm] => H+ [cytosol] + Phosphate [cytosol] + ADP [cytosol] + D-Carnitine [cytosol]
   Genes: SF2705 and SF2706 and SF2707

284. D-carnitine outward transport (H+ antiport) (CRNDt2rpp)
   H+ [periplasm] + D-Carnitine [periplasm] <=> H+ [cytosol] + D-Carnitine [cytosol]
   Genes: SF4112

285. L-carnitine/D-carnitine antiporter (periplasm) (CRNt8pp)
   L-Carnitine [periplasm] + D-Carnitine [cytosol] => L-Carnitine [cytosol] + D-Carnitine [periplasm]
   Genes: SF0037

286. L-cysteine export via ABC system (cytoplasm to periplasm) (CYSabc2pp), EC 3.6.3.21
   H2O [cytosol] + L-Cysteine [cytosol] + ATP [cytosol] => L-Cysteine [periplasm] + H+ [cytosol] + Phosphate [cytosol] + ADP [cytosol]
   Genes: SF0845 and SF0846

287. L-cysteine uptake via ABC system (periplasm) (CYSabcpp), EC 3.6.3.21
   L-Cysteine [periplasm] + H2O [cytosol] + ATP [cytosol] => H+ [cytosol] + Phosphate [cytosol] + ADP [cytosol] + L-Cysteine [cytosol]

288. L-cysteine export via facilitated transport (CYStpp)
   L-Cysteine [cytosol] => L-Cysteine [periplasm]
   Genes: SF2640 or SF1561

289. formate transport via proton symport (uptake only, periplasm) (FORt2pp)
   Formate [periplasm] + H+ [periplasm] => H+ [cytosol] + Formate [cytosol]
   Genes: SF0899

290. formate transport via diffusion (cytoplasm to periplasm) (FORtppi)
   Formate [cytosol] => Formate [periplasm]
   Genes: SF0899

291. glutathione export via ABC system (cytoplasm to periplasm) (GTHRDabc2pp)
   H2O [cytosol] + ATP [cytosol] + Reduced glutathione [cytosol] => H+ [cytosol] + Phosphate [cytosol] + ADP [cytosol] + Reduced glutathione [periplasm]
   Genes: SF0845 and SF0846

292. Reduced glutathione via ABC system (periplasm) (GTHRDabcpp)
   H2O [cytosol] + Reduced glutathione [periplasm] + ATP [cytosol] => H+ [cytosol] + Phosphate [cytosol] + ADP [cytosol] + Reduced glutathione [cytosol]
   Genes: SF0779 and SF0780 and SF0781 and SF0782

293. melibiose transport in via symport (periplasm) (MELIBt2pp)
   H+ [periplasm] + Melibiose [periplasm] => H+ [cytosol] + Melibiose [cytosol]
   Genes: SF4103

294. melibiose transport in via antiport (periplasm) (MELIBt3ipp)
   H+ [periplasm] + Melibiose [cytosol] => H+ [cytosol] + Melibiose [periplasm]
   Genes: SF1566

295. spermidine transport via ABC system (periplasm) (SPMDabcpp), EC 3.6.3.31
   H2O [cytosol] + ATP [cytosol] + Spermidine [periplasm] => H+ [cytosol] + Phosphate [cytosol] + ADP [cytosol] + Spermidine [cytosol]
   Genes: SF1128 and SF1127 and SF1126 and SF1125

296. spermidine transport out via proton antiport (periplasm) (SPMDt3pp)
   H+ [periplasm] + Spermidine [cytosol] => H+ [cytosol] + Spermidine [periplasm]
   Genes: SF1620 and SF1621

297. L-threonine transport via ABC system (periplasm) (THRabcpp)
   H2O [cytosol] + L-Threonine [periplasm] + ATP [cytosol] => H+ [cytosol] + L-Threonine [cytosol] + Phosphate [cytosol] + ADP [cytosol]
   Genes: SF3472 and SF3473 and SF3475 and SF3478 and SF3474

298. L-threonine efflux transport via proton antiport (periplasm) (THRt2pp)
   L-Threonine [cytosol] + H+ [periplasm] => H+ [cytosol] + L-Threonine [periplasm]
   Genes: SF0764 or SF3901

299. L-threonine reversible transport via proton symport (periplasm) (THRt2rpp)
   H+ [periplasm] + L-Threonine [periplasm] <=> H+ [cytosol] + L-Threonine [cytosol]
   Genes: SF3156

300. L-threonine  via sodium symport (periplasm) (THRt4pp)
   Sodium [periplasm] + L-Threonine [periplasm] => L-Threonine [cytosol] + Sodium [cytosol]
   Genes: SF3129

301. D-arabinose transport via proton symport (periplasm) (DARBt2rpp)
   D-Arabinose [periplasm] + H+ [periplasm] <=> H+ [cytosol] + D-Arabinose [cytosol]
   Genes: SF2851

302. D-arabinose transport via proton antiport (periplasm) (DARBt3ipp)
   H+ [periplasm] + D-Arabinose [cytosol] => D-Arabinose [periplasm] + H+ [cytosol]
   Genes: SF1566